model_lp7 (SystemsBioinformatics/pub-data): Polyketide sugar unit biosynthesis
Organism: Lactiplantibacillus plantarum WCFS1
4 reactions and 4 genes.

- dTDP-L-rhamnose + NADP+ ⇌ dTDP-4-dehydro-beta-L-rhamnose + NADPH + H+ in the C 00001. R02777 (dTDP-L-rhamnose+NADP+<=>dTDP-4-dehydro-beta-L-rhamnose+NADPH+H+), encoded by lp_1190.
- dTDP-4-oxo-6-deoxy-D-glucose ⇌ dTDP-4-dehydro-beta-L-rhamnose in the C 00001. R06514 (dTDP-4-oxo-6-deoxy-D-glucose<=>dTDP-4-dehydro-beta-L-rhamnose), encoded by lp_1188.
- D-Glucose 1-phosphate + dTTP ⇌ dTDP-glucose + Diphosphate in the C 00001. R02328 (dTTP+D-Glucose1-phosphate<=>Diphosphate+dTDP-glucose), encoded by lp_1186.
- dTDP-glucose ⇌ dTDP-4-oxo-6-deoxy-D-glucose + H2O in the C 00001. R06513 (dTDP-glucose<=>dTDP-4-oxo-6-deoxy-D-glucose+H2O), encoded by lp_1189.

Genes: lp_1190, lp_1189, lp_1186, lp_1188